Alanine, aspartate and glutamate metabolism - Pectobacterium carotovorum subsp. carotovorum PC1
KEGG pathway pct00250
Organism: Pectobacterium carotovorum subsp. carotovorum PC1 (Prokaryotes > Bacteria > Enterobacteria > Pectobacterium)
Derived from the reference map by orthology, which does not show that the pathway is active here.
Class: Metabolism > Amino acid metabolism

## GABA (gamma-Aminobutyrate) shunt (module M00027, partly present)
Step 1: L-Glutamate => 4-Aminobutanoate. Reaction R00261. No gene is listed for this step.
Step 2: 4-Aminobutanoate <=> Succinate semialdehyde. 4-Aminobutanoate + 2-Oxoglutarate <=> Succinate semialdehyde + L-Glutamate (R01648, EC 2.6.1.19). Catalysed by 4-aminobutyrate aminotransferase: PC1_2233.
Step 3: Succinate semialdehyde => Succinate. Succinate semialdehyde + NAD+ + H2O <=> Succinate + NADH + H+ (R00713, EC 1.2.1.16). Catalysed by succinate-semialdehyde dehydrogenase / glutarate-semialdehyde dehydrogenase: PC1_2232, PC1_0265. Alternatively: Succinate semialdehyde + NADP+ + H2O <=> Succinate + NADPH + H+ (R00714, EC 1.2.1.16, 1.2.1.79). Catalysed by succinate-semialdehyde dehydrogenase / glutarate-semialdehyde dehydrogenase: PC1_2232, PC1_0265.

## Further reactions
  L-Glutamate <=> Ammonia + 2-Oxoglutarate. L-Glutamate + NADP+ + H2O <=> 2-Oxoglutarate + Ammonia + NADPH + H+ (R00248, EC 1.4.1.13, 1.4.1.4). Catalysed by glutamate dehydrogenase (NADP+): PC1_4200; glutamate synthase (NADPH) large chain: PC1_0299; glutamate synthase (NADPH) small chain: PC1_0298.
  L-Glutamine + 2-Oxoglutarate => L-Glutamate. 2 L-Glutamate + NADP+ <=> L-Glutamine + 2-Oxoglutarate + NADPH + H+ (R00114, EC 1.4.1.13). Catalysed by glutamate synthase (NADPH) large chain: PC1_0299; glutamate synthase (NADPH) small chain: PC1_0298.
  L-Glutamate => L-Glutamine. ATP + L-Glutamate + Ammonia <=> ADP + Orthophosphate + L-Glutamine (R00253, EC 6.3.1.2). Catalysed by glutamine synthetase: PC1_4220.
  L-Glutamine => Ammonia + L-Glutamate. L-Glutamine + H2O <=> L-Glutamate + Ammonia (R00256, EC 6.3.5.5). Catalysed by carbamoyl-phosphate synthase large subunit: PC1_3647; carbamoyl-phosphate synthase small subunit: PC1_3648.
  L-Glutamine => Carbamoyl phosphate. 2 ATP + L-Glutamine + HCO3- + H2O <=> 2 ADP + Orthophosphate + L-Glutamate + Carbamoyl phosphate (R00575, EC 6.3.5.5). Catalysed by carbamoyl-phosphate synthase large subunit: PC1_3647; carbamoyl-phosphate synthase small subunit: PC1_3648.
  2-Oxoglutaramate => 2-Oxoglutarate. 2-Oxoglutaramate + H2O <=> 2-Oxoglutarate + Ammonia (R00269, EC 3.5.1.3). Catalysed by omega-amidase: PC1_3305.
  L-Glutamine => D-Glucosamine 6-phosphate. L-Glutamine + D-Fructose 6-phosphate <=> L-Glutamate + D-Glucosamine 6-phosphate (R00768, EC 2.6.1.16). Catalysed by glutamine---fructose-6-phosphate transaminase (isomerizing): PC1_4261.
  L-Glutamine => 5-Phosphoribosylamine. 5-Phosphoribosylamine + Diphosphate + L-Glutamate <=> L-Glutamine + 5-Phospho-alpha-D-ribose 1-diphosphate + H2O (R01072, EC 2.4.2.14). Catalysed by amidophosphoribosyltransferase: PC1_2793.
  (S)-1-Pyrroline-5-carboxylate <=> L-Glutamate. (S)-1-Pyrroline-5-carboxylate + NAD+ + 2 H2O <=> L-Glutamate + NADH + H+ (R00707, EC 1.2.1.88). Catalysed by RHH-type transcriptional regulator, proline utilization regulon repressor / proline dehydrogenase / delta 1-pyrroline-5-carboxylate dehydrogenase: PC1_4017.
  (S)-1-Pyrroline-5-carboxylate <=> L-Glutamate. (S)-1-Pyrroline-5-carboxylate + NADP+ + 2 H2O <=> L-Glutamate + NADPH + H+ (R00708, EC 1.2.1.88). Catalysed by RHH-type transcriptional regulator, proline utilization regulon repressor / proline dehydrogenase / delta 1-pyrroline-5-carboxylate dehydrogenase: PC1_4017.
  L-Alanine <=> Pyruvate. L-Alanine + 2-Oxoglutarate <=> Pyruvate + L-Glutamate (R00258, EC 2.6.1.2). Catalysed by alanine-synthesizing transaminase: PC1_2774.
  2-Oxosuccinamate => Oxaloacetate. 2-Oxosuccinamate + H2O <=> Oxaloacetate + Ammonia (R00348, EC 3.5.1.3). Catalysed by omega-amidase: PC1_3305.
  L-Aspartate <=> Oxaloacetate. L-Aspartate + 2-Oxoglutarate <=> Oxaloacetate + L-Glutamate (R00355, EC 2.6.1.1). Catalysed by aspartate aminotransferase: PC1_1783.
  L-Aspartate => Oxaloacetate. L-Aspartate + H2O + Oxygen <=> Oxaloacetate + Ammonia + Hydrogen peroxide (R00357, EC 1.4.3.16). Catalysed by L-aspartate oxidase: PC1_3078.
  L-Aspartate => L-Asparagine. ATP + L-Aspartate + Ammonia <=> AMP + Diphosphate + L-Asparagine (R00483, EC 6.3.1.1). Catalysed by aspartate--ammonia ligase: PC1_4245.
  L-Asparagine => L-Aspartate. L-Asparagine + H2O <=> L-Aspartate + Ammonia (R00485, EC 3.5.1.1). Catalysed by L-asparaginase: PC1_1969, PC1_3916, PC1_0996; L-asparaginase / beta-aspartyl-peptidase: PC1_4114.
  L-Aspartate => Fumarate. L-Aspartate <=> Fumarate + Ammonia (R00490, EC 4.3.1.1). Catalysed by aspartate ammonia-lyase: PC1_0398, PC1_0506.
  L-Aspartate <=> D-Aspartate (R00491, EC 5.1.1.13). Catalysed by aspartate racemase: PC1_1405, PC1_1378.
  L-Aspartate <=> L-Asparagine. ATP + L-Aspartate + L-Glutamine + H2O <=> AMP + Diphosphate + L-Asparagine + L-Glutamate (R00578, EC 6.3.5.4). Catalysed by asparagine synthase (glutamine-hydrolysing): PC1_1200.
  L-Aspartate => N6-(1,2-Dicarboxyethyl)-AMP. GTP + IMP + L-Aspartate <=> GDP + Orthophosphate + N6-(1,2-Dicarboxyethyl)-AMP (R01135, EC 6.3.4.4). Catalysed by adenylosuccinate synthase: PC1_3716.
  N6-(1,2-Dicarboxyethyl)-AMP => Fumarate. N6-(1,2-Dicarboxyethyl)-AMP <=> Fumarate + AMP (R01083, EC 4.3.2.2). Catalysed by adenylosuccinate lyase: PC1_1867, PC1_3997.
  L-Aspartate => N-Carbamoyl-L-aspartate. Carbamoyl phosphate + L-Aspartate <=> Orthophosphate + N-Carbamoyl-L-aspartate (R01397, EC 2.1.3.2). Catalysed by aspartate carbamoyltransferase catalytic subunit: PC1_0367; aspartate carbamoyltransferase regulatory subunit: PC1_0366.
  L-Aspartate => N-(L-Arginino)succinate. ATP + L-Citrulline + L-Aspartate <=> AMP + Diphosphate + N-(L-Arginino)succinate (R01954, EC 6.3.4.5). Catalysed by argininosuccinate synthase: PC1_4149.
  N-(L-Arginino)succinate => Fumarate. N-(L-Arginino)succinate <=> Fumarate + L-Arginine (R01086, EC 4.3.2.1). Catalysed by argininosuccinate lyase: PC1_4058.

## Compounds on the reference map, across all species
Ammonia; Pyruvate; L-Glutamate; 2-Oxoglutarate; Oxaloacetate; L-Alanine; Succinate; L-Aspartate; L-Glutamine; Fumarate; L-Asparagine; Citrate; Carbamoyl phosphate; Succinate semialdehyde; 4-Aminobutanoate; D-Glucosamine 6-phosphate; D-Aspartate; N-Carbamoyl-L-aspartate; 2-Oxoglutaramate; N-Acetyl-L-aspartate; 2-Oxosuccinamate; 5-Phosphoribosylamine; N-(L-Arginino)succinate; N6-(1,2-Dicarboxyethyl)-AMP; (S)-1-Pyrroline-5-carboxylate; N-Acetylaspartylglutamate; beta-Citryl-L-glutamate; N-Acetylaspartylglutamylglutamate

## Related pathways
  Glycolysis / Gluconeogenesis; Citrate cycle (TCA cycle); Arginine biosynthesis; Purine metabolism; Pyrimidine metabolism; Glycine, serine and threonine metabolism; Monobactam biosynthesis; Lysine biosynthesis; Arginine and proline metabolism; Histidine metabolism; beta-Alanine metabolism; Cyanoamino acid metabolism; D-Amino acid metabolism; Glutathione metabolism; Amino sugar and nucleotide sugar metabolism; Pyruvate metabolism; Glyoxylate and dicarboxylate metabolism; Butanoate metabolism; C5-Branched dibasic acid metabolism; Nicotinate and nicotinamide metabolism; Pantothenate and CoA biosynthesis; Porphyrin metabolism; Nitrogen metabolism
